Organism: Trabulsiella guamensis ATCC 49490
Category: Metabolite Pathway / Metabolic
Propagated by homology from SMP0653502

## Description
The metabolism of 1-Acyl-sn-glycero-3-phosphoethanolamine compounds represents a tightly coordinated sequence of biosynthetic and degradative processes that connect lipid metabolism with central carbon pathways such as glycolysis. The pathway typically begins with the formation of glycerol 3-phosphate, generated through the NADPH-dependent reduction of dihydroxyacetone phosphate (DHAP) by glycerol-3-phosphate dehydrogenase, linking the lipid pathway to glycolytic intermediates. This glycerol 3-phosphate then serves as a foundational scaffold for phospholipid biosynthesis. In the first acylation step, glycerol-3-phosphate acyltransferase transfers an acyl group from a corresponding acyl-CoA (such as lauroyl-, myristoyl-, or palmitoyl-CoA) to the sn-1 position, producing a lysophosphatidic acid (LysoPA) species. A second acyl chain, typically unsaturated, is added at the sn-2 position by 1-acylglycerol-3-phosphate O-acyltransferase, forming a fully acylated phosphatidic acid (PA). This PA is then activated by CDP-diglyceride synthetase using cytidine triphosphate (CTP) to yield CDP-diacylglycerol (CDP-DG), a key intermediate in the biosynthesis of phospholipids. Through the action of phosphatidylserine synthase, L-serine is incorporated to form phosphatidylserine (PS), which is subsequently decarboxylated by phosphatidylserine decarboxylase to produce phosphatidylethanolamine (PE). This PE can then undergo N-acylation of its ethanolamine headgroup, catalyzed by phospholipase A1, which transfers an additional acyl group (often saturated) from an acyl-CoA to form 1-Acyl-sn-glycero-3-phosphoethanolamine (N-acyl-PE). At this point, the N-acyl-PE molecule may function as a membrane-associated signaling or structural lipid. However, it can also be routed back into central metabolism. Glycerophosphoryl diester phosphodiesterase hydrolyzes the compound to yield 1-acyl-sn-glycerol 3-phosphate, ethanolamine, and a proton. The liberated ethanolamine is further catabolized by ethanolamine ammonia-lyase, which converts it into acetaldehyde and ammonia. Acetaldehyde is then oxidized by acetaldehyde dehydrogenase in the presence of NAD⁺ and Coenzyme A to form acetyl-CoA, a core metabolic intermediate that feeds directly into the TCA cycle or glycolysis via the acetyl-CoA.

Pathway: 1-Acyl-sn-glycero-3-phosphoglycerol (N-C16:0) metabolism (SMP0698390)